Aminobenzoate degradation in Bacillus cereus BAG2X1 1
Subsystem of AGORA2 Bacillus cereus BAG2X1 1, a genome-scale metabolic model of Bacillus cereus BAG2X1 1, version 2.01. It holds 6 reactions and 15 genes.

reaction | equation | compartment | EC | gene rule | PMID
4 hydroxybenzoate carboxy lyase phenol forming | 4-hydroxybenzoate + proton <=> Carbon dioxide + Phenol | cytosol | - | ICU_RS05355 or WP_001254981.1 | -
Aryl dialkyl phosphate hydrolase | Aryl dialkyl phosphate + Water <=> Dialkyl phosphate + proton + Phenol | cytosol | - | WP_000687358.1 or ICU_RS17645 | -
4-Nitrophenyl phosphate phosphohydrolase | 4-nitrophenyl phosphate(2-) + Water => proton + hydrogenphosphate + 4-Hydroxynitrobenzene, p-Nitrophenol | cytosol | 3.1.3.1, 3.1.3.2, 3.1.3.41 | WP_000454872.1 or WP_000714903.1 or ICU_RS05325 or WP_000455367.1 or WP_000435011.1 or WP_000434880.1 or ICU_RS11085 or WP_000183420.1 | -
Acylamide aminohydrolase | Benzamide + Water => benzoate + Ammonium | cytosol | 3.5.1.4 | ICU_RS06855 | -
Digallate acylhydrolase | Digallate + Water <=> 2 Gallate + proton | cytosol | - | WP_000594889.1 | -
mandelamide hydrolase | Water + (R)-Mandelamide <=> Ammonium + (R)-Mandelate | cytosol | - | WP_000804617.1 | -